One subsystem of filtered-Reactions.tbl (DriesClose/Validation-PaRMMoSaHN), a genome-scale metabolic model of an organism or community that the file does not name: 11 reactions and 2 genes.

reaction | equation | compartment | EC | gene rule | PMID
4-hydroxybenzaldehyde:NAD+ oxidoreductase | H2O + NAD + p-Hydroxybenzaldehyde ⇌ 2 H+ + NADH + 4-Hydroxybenzoate | cytosol | 1.2.1.28 | - | -
4-Hydroxybenzaldehyde:NADP+ oxidoreductase | H2O + NADP + p-Hydroxybenzaldehyde ⇌ 2 H+ + NADPH + 4-Hydroxybenzoate | cytosol | 1.2.1.7 | KMAKEL_18435 or KMAKEL_18440 | -
Benzaldehyde:NAD+ oxidoreductase | H2O + NAD + Benzaldehyde ⇌ 2 H+ + NADH + Benzoate | cytosol | 1.2.1.28 | KMAKEL_18435 or KMAKEL_18440 | -
benzaldehyde:NADP+ oxidoreductase | H2O + NADP + Benzaldehyde ⇌ 2 H+ + NADPH + Benzoate | cytosol | 1.2.1.7 | KMAKEL_18435 or KMAKEL_18440 | -
p-Methylbenzaldehyde:NADP+ oxidoreductase | H2O + NADP + p-Tolualdehyde ⇌ 2 H+ + NADPH + Toluate | cytosol | 1.2.1.7 | KMAKEL_18435 or KMAKEL_18440 | -
Benzaldehyde dehydrogenase | H2O + NAD + p-Tolualdehyde ⇌ 2 H+ + NADH + Toluate | cytosol | 1.2.1.7 | KMAKEL_18435 or KMAKEL_18440 | -
rxn03934 | H2O + NADP + o-Tolualdehyde ⇌ 2 H+ + NADPH + o-Toluate | cytosol | 1.2.1.7 | KMAKEL_18435 or KMAKEL_18440 | -
rxn03935 | H2O + NADP + m-Tolualdehyde ⇌ 2 H+ + NADPH + m-toluate | cytosol | 1.2.1.7 | KMAKEL_18435 or KMAKEL_18440 | -
Benzaldehyde dehydrogenase | H2O + NAD + m-Tolualdehyde ⇌ 2 H+ + NADH + m-toluate | cytosol | 1.2.1.7 | KMAKEL_18435 or KMAKEL_18440 | -
3-hydroxybenzaldehyde:NADP+ oxidoreductase | H2O + NADP + 3-Hydroxybenzaldehyde ⇌ 2 H+ + NADPH + 3-Hydroxybenzoate | cytosol | 1.2.1.7 | KMAKEL_18435 or KMAKEL_18440 | -
3-hydroxybenzaldehyde:NAD+ oxidoreductase | H2O + NAD + 3-Hydroxybenzaldehyde ⇌ 2 H+ + NADH + 3-Hydroxybenzoate | cytosol | 1.2.1.28 | - | -

Subsystem: mandelate degradation I